Pathway: Atrazine degradation - Pantoea ananatis LMG 5342
KEGG pathway plf00791
Organism: Pantoea ananatis LMG 5342 (Prokaryotes > Bacteria > Enterobacteria > Pantoea)
Derived from the reference map by orthology, which does not show that the pathway is active here.
Class: Metabolism > Xenobiotics biodegradation and metabolism

Reactions:
  Urea => Urea-1-carboxylate. ATP + Urea + HCO3- <=> ADP + Orthophosphate + Urea-1-carboxylate (R00774, EC 6.3.4.6). Catalysed by urea/guanidine carboxylase: uca (PANA5342_3669), uca (PANA5342_p10223).
  Urea-1-carboxylate => CO2. Urea-1-carboxylate + H2O <=> 2 CO2 + 2 Ammonia (R00005, EC 3.5.1.54). Catalysed by allophanate hydrolase: uahA (PANA5342_3668).
  Biuret => Urea-1-carboxylate. Biuret + H2O <=> Urea-1-carboxylate + Ammonia (R05563, EC 3.5.1.84). Catalysed by biuret amidohydrolase: PANA5342_1693.
  ATP + Guanidine + HCO3- <=> ADP + Orthophosphate + Carboxyguanidine (R13626, EC 6.3.4.26). Catalysed by urea/guanidine carboxylase: uca.
  Carboxyguanidine + H2O <=> Urea-1-carboxylate + Ammonia (R13628, EC 3.5.1.140). Catalysed by carboxyguanidine deiminase: PANA5342_p10225; carboxyguanidine deiminase: PANA5342_p10224.
